Cardiolipin Biosynthesis CL(11:0/a-13:0/a-21:0/22:0) (SMP0260315)

Organism: Mus musculus
Category: Metabolite Pathway / Metabolic

Description:
Cardiolipin (CL) is an important component of the inner mitochondrial membrane where it constitutes about 20% of the total lipid composition. It is essential for the optimal function of numerous enzymes that are involved in mitochondrial energy metabolism (Wikipedia). Cardiolipin biosynthesis occurs mainly in the mitochondria, but there also exists an alternative synthesis route for CDP-diacylglycerol that takes place in the endoplasmic reticulum. This second route may supplement this pathway. All membrane-localized enzymes are coloured dark green in the image. First, dihydroxyacetone phosphate (or glycerone phosphate) from glycolysis is used by the cytosolic enzyme glycerol-3-phosphate dehydrogenase [NAD(+)] to synthesize sn-glycerol 3-phosphate. Second, the mitochondrial outer membrane enzyme glycerol-3-phosphate acyltransferase esterifies an acyl-group to the sn-1 position of sn-glycerol 3-phosphate to form 1-acyl-sn-glycerol 3-phosphate (lysophosphatidic acid or LPA). Third, the enzyme 1-acyl-sn-glycerol-3-phosphate acyltransferase converts LPA into phosphatidic acid (PA or 1,2-diacyl-sn-glycerol 3-phosphate) by esterifying an acyl-group to the sn-2 position of the glycerol backbone. PA is then transferred to the inner mitochondrial membrane to continue cardiolipin synthesis. Fourth, magnesium-dependent phosphatidate cytidylyltransferase catalyzes the conversion of PA into CDP-diacylglycerol. Fifth, CDP-diacylglycerol--glycerol-3-phosphate 3-phosphatidyltransferase synthesizes phosphatidylglycerophosphate (PGP). Sixth, phosphatidylglycerophosphatase and protein-tyrosine phosphatase dephosphorylates PGP to form phosphatidylglycerol (PG). Last, cardiolipin synthase catalyzes the synthesis of cardiolipin by transferring a phosphatidyl group from a second CDP-diacylglycerol to PG. It requires a divalent metal cation cofactor.

References:
PMID 3027100, PMID 3755721, PMID 3015943, PMID 1721057, PMID 16682971, PMID 16141072